Organism: Saccharomyces cerevisiae
Category: Metabolite Pathway / Metabolic

Description:
The biosynthesis of cardiolipin (CL) begins in the endoplasmic reticulum. Glycerone phosphate interacts with an NADPH resulting in the release of NADP and glycerol 3-phosphate. Glycerol 3-phosphate reacts with glycerol-3-phosphate O-acyltransferase resulting in the release of 1-acyl-sn-glycerol 3-phosphate (lysophosphatidic acid or LysoPA). The resulting compound reacts with an acyl-CoA via lysophosphatidate acyltransferase, resulting in the release of a phosphatidic acid (PA or 1,2-diacyl-sn-glycerol 3-phosphate). Phosphatidic acid is transported to the mitochondrial outer membrane. Once in, it gets transported into the mitochondrial inner membrane. The phosphatidic acid reacts with cytidine triphosphate through a phosphatidate cytidyltransferase resulting in the release of a CDP-diacylglycerol (CDP-DG). The resulting compound reacts with a glycerol 3-phosphate through a CDP-diacylglycerol-glycerol-3-phosphate 3-phosphatidyltransferase resulting in the release of cytidine monophosphate and phosphatidylglycerophosphate (PGP). PGP reacts with phosphatidylglycerophosphatase GEP4 resulting in the release of phosphatidylglycerol (PG). PG reacts with a CDP-DG through a cardiolipin synthase resulting in the release of CL and cytidine monophosphate. Cardiolipin remodelling begins with the removal of an acyl chain to form 1-monolysocardiolipin (1-MLCL) via the lipase Cld1p. This is followed by the enzyme Taz1p transferring an acyl chain from a phospholipid (e.g. phosphatidylcholine) to reform cardiolipin.

Proteins:
Glycerol-3-phosphate O-acyltransferase 2 (GPT2, P36148); Glycerol-3-phosphate O-acyltransferase 1 (SCT1, P32784); acyl-CoA:lyso-phospholipid acyltransferase (ALE1, Q08548); Probable 1-acyl-sn-glycerol-3-phosphate acyltransferase (SLC1, P33333); Lipase 4 (TGL4, P36165); Lysophosphatidic acid:oleoyl-CoA acyltransferase 1 (LOA1, Q06508); Lipase 5 (TGL5, Q12043); CDP-diacylglycerol--glycerol-3-phosphate 3-phosphatidyltransferase (PGS1, P25578); Phosphatidate cytidylyltransferase, mitochondrial (TAM41, P53230); Phosphatidylglycerophosphatase GEP4, mitochondrial (GEP4, P38812); Protein UPS1, mitochondrial (UPS1, Q05776); Mitochondrial distribution and morphology protein 34 (MDM34, P53083); Phosphatidate cytidylyltransferase (CDS1, P38221); Mitochondrial distribution and morphology protein 35 (MDM35, O60200); Maintenance of mitochondrial morphology protein 1 (MMM1, P41800); Mitochondrial distribution and morphology protein 10 (MDM10, P18409); Mitochondrial distribution and morphology protein 12 (MDM12, Q92328); Cardiolipin synthase (CMP-forming) (CRD1, Q07560); lipase Cldp1 (CENPK1137D_3078, N1P9W4); transacylase Taz1p (CENPK1137D_1833, N1NWI7)

Metabolites:
(2E)-Hexadecenoyl-CoA; 1-MLCL(0:0/16:0/16:0/25:0); 1-palmitoylglycerol 3-phosphate; 2-MLCL(16:0/16:0/25:0/0:0); CDP-DG(15:1(9Z)/16:0); CDP-DG(16:0/25:0); CL(15:1(9Z)/16:0/16:0/25:0); Coenzyme A; Cytidine monophosphate; Cytidine triphosphate; Glycerol 3-phosphate; Glycerone phosphate; Hydrogen Ion; NADP; NADPH; PA(15:1(9Z)/16:0); PG(15:1(9Z)/16:0); PGP(15:1(9Z)/16:0); Palmityl-CoA; Phosphate; Pyrophosphate; Water

Reactions and transport:
1. Hydrogen Ion + Glycerone phosphate + NADPH => NADP + Glycerol 3-phosphate
2. (2E)-Hexadecenoyl-CoA + Glycerol 3-phosphate => Coenzyme A + 1-palmitoylglycerol 3-phosphate; catalysed by Glycerol-3-phosphate O-acyltransferase (GPT2, SCT1)
3. Palmityl-CoA + 1-palmitoylglycerol 3-phosphate => Coenzyme A + PA(15:1(9Z)/16:0); catalysed by oleoyl-CoA: lysophosphatidate acyltransferase (LOA1, ALE1, TGL4, SLC1, TGL5)
4. Transport: PA(15:1(9Z)/16:0) [Mitochondrial Outer Membrane] => PA(15:1(9Z)/16:0) [Inner Membrane]; transporter: Ups1/Mdm35p heterodimer (UPS1, MDM35)
5. Transport: PA(15:1(9Z)/16:0) [Endoplasmic Reticulum] => PA(15:1(9Z)/16:0) [Mitochondrial Outer Membrane]; transporter: ERMES COMPLEX (MMM1, MDM12, MDM10, MDM34)
6. Cytidine triphosphate + Hydrogen Ion + PA(15:1(9Z)/16:0) => CDP-DG(15:1(9Z)/16:0) + Pyrophosphate; catalysed by Phosphatidate cytidylyltransferase (CDS1, TAM41); EC 2.7.7.41
7. CDP-DG(15:1(9Z)/16:0) + Glycerol 3-phosphate => Cytidine monophosphate + PGP(15:1(9Z)/16:0) + Hydrogen Ion; catalysed by CDP-diacylglycerol--glycerol-3-phosphate 3-phosphatidyltransferase (PGS1); EC 2.7.8.5
8. PGP(15:1(9Z)/16:0) + Water => PG(15:1(9Z)/16:0) + Phosphate; catalysed by Phosphatidylglycerophosphatase GEP4, mitochondrial (GEP4); EC 3.1.3.27
9. PG(15:1(9Z)/16:0) + CDP-DG(16:0/25:0) => Cytidine monophosphate + CL(15:1(9Z)/16:0/16:0/25:0) + Hydrogen Ion; catalysed by Cardiolipin synthase (CMP-forming) (CRD1); EC 2.7.8.41
10. CL(15:1(9Z)/16:0/16:0/25:0) => CL(15:1(9Z)/16:0/16:0/25:0) (the change is not specified)
11. CL(15:1(9Z)/16:0/16:0/25:0) => 1-MLCL(0:0/16:0/16:0/25:0); catalysed by lipase Cldp1 (CENPK1137D_3078)
12. 1-MLCL(0:0/16:0/16:0/25:0) => 2-MLCL(16:0/16:0/25:0/0:0)
13. 2-MLCL(16:0/16:0/25:0/0:0) => 2-MLCL(16:0/16:0/25:0/0:0) (the change is not specified)
14. 2-MLCL(16:0/16:0/25:0/0:0) => CL(15:1(9Z)/16:0/16:0/25:0); catalysed by transacylase Taz1p (CENPK1137D_1833)

References:
PMID 8196651, PMID 7961476, PMID 15210723, PMID 7476212, PMID 8789261, PMID 9169874, PMID 11544256, PMID 8196765, PMID 24374639, PMID 7608137, PMID 1332308, PMID 8972579, PMID 8203164

Pathway: Cardiolipin Biosynthesis CL(15:1(9Z)/16:0/16:0/25:0) (SMP0011462, PW012320)